# Cardiolipin Biosynthesis CL(20:5(5Z,8Z,11Z,14Z,17Z)/14:0/18:2(9Z,12Z)/16:0) (SMP0672869)

Organism: Rattus norvegicus
Category: Metabolite Pathway / Metabolic
Propagated by homology from SMP0229421

## Description
Cardiolipin (CL) is an important component of the inner mitochondrial membrane where it constitutes about 20% of the total lipid composition. It is essential for the optimal function of numerous enzymes that are involved in mitochondrial energy metabolism (Wikipedia). Cardiolipin biosynthesis occurs mainly in the mitochondria, but there also exists an alternative synthesis route for CDP-diacylglycerol that takes place in the endoplasmic reticulum. This second route may supplement this pathway. All membrane-localized enzymes are coloured dark green in the image. First, dihydroxyacetone phosphate (or glycerone phosphate) from glycolysis is used by the cytosolic enzyme glycerol-3-phosphate dehydrogenase [NAD(+)] to synthesize sn-glycerol 3-phosphate. Second, the mitochondrial outer membrane enzyme glycerol-3-phosphate acyltransferase esterifies an acyl-group to the sn-1 position of sn-glycerol 3-phosphate to form 1-acyl-sn-glycerol 3-phosphate (lysophosphatidic acid or LPA). Third, the enzyme 1-acyl-sn-glycerol-3-phosphate acyltransferase converts LPA into phosphatidic acid (PA or 1,2-diacyl-sn-glycerol 3-phosphate) by esterifying an acyl-group to the sn-2 position of the glycerol backbone. PA is then transferred to the inner mitochondrial membrane to continue cardiolipin synthesis. Fourth, magnesium-dependent phosphatidate cytidylyltransferase catalyzes the conversion of PA into CDP-diacylglycerol. Fifth, CDP-diacylglycerol--glycerol-3-phosphate 3-phosphatidyltransferase synthesizes phosphatidylglycerophosphate (PGP). Sixth, phosphatidylglycerophosphatase and protein-tyrosine phosphatase dephosphorylates PGP to form phosphatidylglycerol (PG). Last, cardiolipin synthase catalyzes the synthesis of cardiolipin by transferring a phosphatidyl group from a second CDP-diacylglycerol to PG. It requires a divalent metal cation cofactor.

## References
PMID 15057822, PMID 22673903, PMID 15489334, PMID 15632090